One subsystem of Prokaryote_Universal (emmamglass/reconstructor), a genome-scale metabolic model of an organism or community that the file does not name: 3 reactions.
The model file names no subsystems; reactions are grouped by the subsystem or pathway that their identifiers have in BiGG, VMH, KEGG or MetaCyc, so a group may be only a fragment of its pathway.

1. RXN-11549
   1,3,7-Trimethyluric acid + Methylated-methyl-acceptors <-> 1,3,7,9-tetramethyl-7,9-dihydro-1H-purine-2,6,8(3H)-trione + Demethylated-methyl-acceptors  (cytosol)

2. RXN-11550
   1,3,7,9-tetramethyl-7,9-dihydro-1H-purine-2,6,8(3H)-trione -> O(2),1,7,9-tetramethylurate  (cytosol)

3. RXN-11551
   O(2),1,7,9-tetramethylurate + Demethylated-methyl-acceptors <-> O(2),1,9-trimethylurate + Methylated-methyl-acceptors  (cytosol)

Subsystem: caffeine degradation II